Nucleotide metabolism - Vibrio sp. NTOU-M3
KEGG pathway vio01232
Organism: Vibrio sp. NTOU-M3 (Prokaryotes > Bacteria > other Gammaproteobacteria > Vibrio)
Projected from a reference pathway through KEGG orthologs, so not all of it need apply to this organism.
Only part of this genome's gene assignments is listed here.
Class: Pathway map

Deoxyribonucleotide biosynthesis, ADP/GDP/CDP/UDP => dATP/dGTP/dCTP/dUTP (module M00053, complete in this genome)
Step 1: ADP => dADP. dADP + Thioredoxin disulfide + H2O <=> Thioredoxin + ADP (R02017, EC 1.17.4.1). Catalysed by ribonucleoside-diphosphate reductase alpha chain: nrdE (AB2S62_06435), nrdA (AB2S62_08350); ribonucleoside-diphosphate reductase beta chain: nrdF (AB2S62_06440), nrdB (AB2S62_08355).
Step 2: dADP <=> dATP. ATP + dADP <=> ADP + dATP (R01137, EC 2.7.4.6). Catalysed by nucleoside-diphosphate kinase: ndk (AB2S62_03050).
Step 3: New starting compound: GDP => dGDP. dGDP + Thioredoxin disulfide + H2O <=> GDP + Thioredoxin (R02019, EC 1.17.4.1). Catalysed by ribonucleoside-diphosphate reductase alpha chain: nrdE, nrdA; ribonucleoside-diphosphate reductase beta chain: nrdF, nrdB.
Step 4: dGDP <=> dGTP. ATP + dGDP <=> ADP + dGTP (R01857, EC 2.7.4.6). Catalysed by nucleoside-diphosphate kinase: ndk.
Step 5: New starting compound: CDP => dCDP. dCDP + Thioredoxin disulfide + H2O <=> Thioredoxin + CDP (R02024, EC 1.17.4.1). Catalysed by ribonucleoside-diphosphate reductase alpha chain: nrdE, nrdA; ribonucleoside-diphosphate reductase beta chain: nrdF, nrdB.
Step 6: dCDP <=> dCTP. ATP + dCDP <=> ADP + dCTP (R02326, EC 2.7.4.6). Catalysed by nucleoside-diphosphate kinase: ndk.
Step 7: New starting compound: UDP <=> dUDP. dUDP + Thioredoxin disulfide + H2O <=> Thioredoxin + UDP (R02018, EC 1.17.4.1). Catalysed by ribonucleoside-diphosphate reductase alpha chain: nrdE, nrdA; ribonucleoside-diphosphate reductase beta chain: nrdF, nrdB.
Step 8: dUDP <=> dUTP. ATP + dUDP <=> ADP + dUTP (R02331, EC 2.7.4.6). Catalysed by nucleoside-diphosphate kinase: ndk.

Guanine ribonucleotide biosynthesis, IMP => GDP,GTP (module M00050, complete in this genome)
Step 1: IMP => Xanthosine 5'-phosphate. IMP + NAD+ + H2O <=> Xanthosine 5'-phosphate + NADH + H+ (R01130, EC 1.1.1.205). Catalysed by IMP dehydrogenase: guaB (AB2S62_11110).
Step 2: Xanthosine 5'-phosphate => GMP. ATP + Xanthosine 5'-phosphate + Ammonia <=> AMP + Diphosphate + GMP (R01230, EC 6.3.5.2). Catalysed by GMP synthase (glutamine-hydrolysing): guaA (AB2S62_11105). Alternatively: ATP + Xanthosine 5'-phosphate + L-Glutamine + H2O <=> AMP + Diphosphate + GMP + L-Glutamate (R01231, EC 6.3.5.2). Catalysed by GMP synthase (glutamine-hydrolysing): guaA.
Step 3: GMP <=> GDP. ATP + GMP <=> ADP + GDP (R00332, EC 2.7.4.8). Catalysed by guanylate kinase: gmk (AB2S62_00355).
Step 4: GDP <=> GTP. ATP + GDP <=> ADP + GTP (R00330, EC 2.7.4.6). Catalysed by nucleoside-diphosphate kinase: ndk.

Pyrimidine ribonucleotide biosynthesis, UMP => UDP/UTP,CDP/CTP (module M00052, complete in this genome)
Step 1: UMP <=> UDP. ATP + UMP <=> ADP + UDP (R00158, EC 2.7.4.22). Catalysed by uridylate kinase: pyrH (AB2S62_03310).
Step 2: UDP <=> UTP. ATP + UDP <=> ADP + UTP (R00156, EC 2.7.4.6). Catalysed by nucleoside-diphosphate kinase: ndk.
Step 3: UTP => CTP. ATP + UTP + Ammonia <=> ADP + Orthophosphate + CTP (R00571, EC 6.3.4.2). Catalysed by CTP synthase: AB2S62_02520. Alternatively: ATP + UTP + L-Glutamine + H2O <=> ADP + Orthophosphate + CTP + L-Glutamate (R00573, EC 6.3.4.2). Catalysed by CTP synthase: AB2S62_02520.
Step 4: CTP <=> CDP. ATP + CDP <=> ADP + CTP (R00570, EC 2.7.4.6). Catalysed by nucleoside-diphosphate kinase: ndk.

Adenine ribonucleotide biosynthesis, IMP => ADP,ATP (module M00049, complete in this genome)
Step 1: IMP => N6-(1,2-Dicarboxyethyl)-AMP. GTP + IMP + L-Aspartate <=> GDP + Orthophosphate + N6-(1,2-Dicarboxyethyl)-AMP (R01135, EC 6.3.4.4). Catalysed by adenylosuccinate synthase: AB2S62_01325.
Step 2: N6-(1,2-Dicarboxyethyl)-AMP => AMP. N6-(1,2-Dicarboxyethyl)-AMP <=> Fumarate + AMP (R01083, EC 4.3.2.2). Catalysed by adenylosuccinate lyase: purB (AB2S62_05490).
Step 3: AMP <=> ADP. ATP + AMP <=> 2 ADP (R00127, EC 2.7.4.3). Catalysed by adenylate kinase: adk (AB2S62_03785).
Step 4: ADP <=> ATP. ATP + NDP <=> ADP + Nucleoside triphosphate (R00331, EC 2.7.4.6). Catalysed by nucleoside-diphosphate kinase: ndk.

Pyrimidine deoxyribonucleotide biosynthesis, UDP => dTTP (module M00938, partly present)
Step 1: UDP <=> dUDP. Reaction R02018 (nrdE, nrdA, nrdF, nrdB), as in step 7 of module M00053.
Step 2: dUDP <=> dUTP. Reaction R02331 (ndk), as in step 8 of module M00053.
Step 3: dUTP => dUMP. Reaction R02100.
Step 4: dUMP => dTMP. dUMP + 5,10-Methylenetetrahydrofolate <=> Dihydrofolate + dTMP (R02101, EC 2.1.1.45). Catalysed by thymidylate synthase: AB2S62_02785.
Step 5: dTMP => dTDP. ATP + dTMP <=> ADP + dTDP (R02094, EC 2.7.4.9). Catalysed by dTMP kinase: tmk (AB2S62_04735).
Step 6: dTDP <=> dTTP. ATP + dTDP <=> ADP + dTTP (R02093, EC 2.7.4.6). Catalysed by nucleoside-diphosphate kinase: ndk.

Adenine ribonucleotide degradation, AMP => Urate (module M00958, partly present)
Step 1: AMP => IMP. Reaction R00181.
Step 2: IMP => Inosine. IMP + H2O <=> Inosine + Orthophosphate (R01126, EC 3.1.3.5). Catalysed by 5'-nucleotidase: AB2S62_21815, AB2S62_21970; 5'/3'-nucleotidase: surE (AB2S62_12315); 5'-nucleotidase / UDP-sugar diphosphatase: ushA (AB2S62_04090).
Step 3: From the substrate of step 1: AMP => Adenosine. AMP + H2O <=> Adenosine + Orthophosphate (R00183, EC 3.1.3.5). Catalysed by 5'-nucleotidase: AB2S62_21815, AB2S62_21970; 5'/3'-nucleotidase: surE; 5'-nucleotidase / UDP-sugar diphosphatase: ushA.
Step 4: Adenosine => Inosine. Adenosine + H2O <=> Inosine + Ammonia (R01560, EC 3.5.4.4). Catalysed by adenosine deaminase: add (AB2S62_00070), add (AB2S62_00550); purine-nucleoside/S-methyl-5'-thioadenosine phosphorylase / adenosine deaminase: pgeF (AB2S62_02950).
Step 5: Inosine <=> Hypoxanthine. Inosine + Orthophosphate <=> Hypoxanthine + alpha-D-Ribose 1-phosphate (R01863, EC 2.4.2.1). Catalysed by purine-nucleoside phosphorylase: deoD (AB2S62_00540), deoD (AB2S62_11550), deoD (AB2S62_17245); purine-nucleoside/S-methyl-5'-thioadenosine phosphorylase / adenosine deaminase: pgeF; purine/pyrimidine-nucleoside phosphorylase: AB2S62_16360.
Step 6: Hypoxanthine => Xanthine. Reaction R01768 or R01769.
Step 7: Xanthine => Urate. Reaction R02103 or R02107.

Guanine ribonucleotide degradation, GMP => Urate (module M00959, partly present)
Step 1: GMP => Guanosine. GMP + H2O <=> Guanosine + Orthophosphate (R01227, EC 3.1.3.5). Catalysed by 5'-nucleotidase: AB2S62_21815, AB2S62_21970; 5'/3'-nucleotidase: surE; 5'-nucleotidase / UDP-sugar diphosphatase: ushA.
Step 2: Guanosine <=> Guanine. Guanosine + Orthophosphate <=> Guanine + alpha-D-Ribose 1-phosphate (R02147, EC 2.4.2.1). Catalysed by purine-nucleoside phosphorylase: deoD; purine-nucleoside/S-methyl-5'-thioadenosine phosphorylase / adenosine deaminase: pgeF; purine/pyrimidine-nucleoside phosphorylase: AB2S62_16360.
Step 3: Guanine => Xanthine. Reaction R01676.
Step 4: Xanthine => Urate. Reaction R02103 or R02107.

Further reactions
* AMP => Adenine. AMP + H2O <=> Adenine + D-Ribose 5-phosphate (R00182, EC 3.2.2.4). Catalysed by pyrimidine/purine-5'-nucleotide nucleosidase: ppnN (AB2S62_10350).
* Adenine <=> AMP. AMP + Diphosphate <=> Adenine + 5-Phospho-alpha-D-ribose 1-diphosphate (R00190, EC 2.4.2.7). Catalysed by adenine phosphoribosyltransferase: apt (AB2S62_09795).
* Hypoxanthine => IMP. IMP + Diphosphate <=> Hypoxanthine + 5-Phospho-alpha-D-ribose 1-diphosphate (R01132, EC 2.4.2.8). Catalysed by hypoxanthine phosphoribosyltransferase: hpt (AB2S62_12170).
* GMP => IMP. IMP + Ammonia + NADP+ <=> GMP + NADPH + H+ (R01134, EC 1.7.1.7). Catalysed by GMP reductase: AB2S62_21165.
* dGTP => Deoxyguanosine. dGTP + H2O <=> Deoxyguanosine + Triphosphate (R01856, EC 3.1.5.1). Catalysed by dGTPase: AB2S62_05050.
* dGMP => Deoxyguanosine. dGMP + H2O <=> Deoxyguanosine + Orthophosphate (R01968, EC 3.1.3.5, 3.1.3.89). Catalysed by 5'-nucleotidase: AB2S62_21815, AB2S62_21970; 5'/3'-nucleotidase: surE; 5'-deoxynucleotidase: yfbR (AB2S62_05070); 5'-nucleotidase / UDP-sugar diphosphatase: ushA.
* Deoxyguanosine <=> Guanine. Deoxyguanosine + Orthophosphate <=> Guanine + 2-Deoxy-D-ribose 1-phosphate (R01969, EC 2.4.2.1). Catalysed by purine-nucleoside phosphorylase: deoD.
* Guanine => GMP. GMP + Diphosphate <=> Guanine + 5-Phospho-alpha-D-ribose 1-diphosphate (R01229, EC 2.4.2.22, 2.4.2.8). Catalysed by hypoxanthine phosphoribosyltransferase: hpt; xanthine phosphoribosyltransferase: tet(34) (AB2S62_03215).
* dGMP <=> dGDP. ATP + dGMP <=> ADP + dGDP (R02090, EC 2.7.4.8). Catalysed by guanylate kinase: gmk.
* CMP => Cytosine. CMP + H2O <=> Cytosine + D-Ribose 5-phosphate (R00510, EC 3.2.2.10). Catalysed by pyrimidine/purine-5'-nucleotide nucleosidase: ppnN.
* Uracil => UMP. UMP + Diphosphate <=> Uracil + 5-Phospho-alpha-D-ribose 1-diphosphate (R00966, EC 2.4.2.9). Catalysed by uracil phosphoribosyltransferase: upp (AB2S62_10885).
* UMP => Uridine. UMP + H2O <=> Uridine + Orthophosphate (R00963, EC 3.1.3.5, 3.1.3.-). Catalysed by 5'-nucleotidase: AB2S62_21815, AB2S62_21970; 5'/3'-nucleotidase: surE; pyrimidine 5'-nucleotidase: yjjG (AB2S62_20935); 5'-nucleotidase / UDP-sugar diphosphatase: ushA.
* Uridine => UMP. ATP + Uridine <=> ADP + UMP (R00964, EC 2.7.1.48). Catalysed by uridine kinase: udk (AB2S62_10480).
* UMP => Uracil. UMP + H2O <=> Uracil + D-Ribose 5-phosphate (R12955, EC 3.2.2.10). Catalysed by pyrimidine/purine-5'-nucleotide nucleosidase: ppnN.
* Uridine => UMP. GTP + Uridine <=> GDP + UMP (R00968, EC 2.7.1.48). Catalysed by uridine kinase: udk.
* Uridine <=> Uracil. Uridine + Orthophosphate <=> Uracil + alpha-D-Ribose 1-phosphate (R01876, EC 2.4.2.2, 2.4.2.3). Catalysed by uridine phosphorylase: udp (AB2S62_10500); purine/pyrimidine-nucleoside phosphorylase: AB2S62_16360.
* CMP => Cytidine. CMP + H2O <=> Cytidine + Orthophosphate (R00511, EC 3.1.3.5, 3.1.3.-). Catalysed by 5'-nucleotidase: AB2S62_21815, AB2S62_21970; 5'/3'-nucleotidase: surE; pyrimidine 5'-nucleotidase: yjjG; 5'-nucleotidase / UDP-sugar diphosphatase: ushA.
* Cytidine => CMP. ATP + Cytidine <=> ADP + CMP (R00513, EC 2.7.1.48). Catalysed by uridine kinase: udk.
* CMP <=> CDP. ATP + CMP <=> ADP + CDP (R00512, EC 2.7.4.25). Catalysed by CMP/dCMP kinase: cmk (AB2S62_04515).
* Cytidine => CMP. GTP + Cytidine <=> GDP + CMP (R00517, EC 2.7.1.48). Catalysed by uridine kinase: udk.
* Cytidine => Uridine. Cytidine + H2O <=> Uridine + Ammonia (R01878, EC 3.5.4.5). Catalysed by cytidine deaminase: cdd (AB2S62_06600).
* Cytidine <=> Cytosine. Cytidine + Orthophosphate <=> Cytosine + alpha-D-Ribose 1-phosphate (R02296, EC 2.4.2.2). Catalysed by purine/pyrimidine-nucleoside phosphorylase: AB2S62_16360.
* dCMP => dUMP. dCMP + H2O <=> dUMP + Ammonia (R01663, EC 3.5.4.12). Catalysed by dCMP deaminase: AB2S62_16120.
* dUMP => dUDP. ATP + dUMP <=> ADP + dUDP (R02098, EC 2.7.4.9). Catalysed by dTMP kinase: tmk.
* dUMP => Deoxyuridine. dUMP + H2O <=> Deoxyuridine + Orthophosphate (R02102, EC 3.1.3.5, 3.1.3.89, 3.1.3.-). Catalysed by 5'-nucleotidase: AB2S62_21815, AB2S62_21970; 5'/3'-nucleotidase: surE; 5'-deoxynucleotidase: yfbR; pyrimidine 5'-nucleotidase: yjjG; 5'-nucleotidase / UDP-sugar diphosphatase: ushA.
* Deoxyuridine => dUMP. ATP + Deoxyuridine <=> ADP + dUMP (R02099, EC 2.7.1.21). Catalysed by thymidine kinase: AB2S62_04955.
* dCMP => Deoxycytidine. dCMP + H2O <=> Deoxycytidine + Orthophosphate (R01664, EC 3.1.3.5, 3.1.3.89, 3.1.3.-). Catalysed by 5'-nucleotidase: AB2S62_21815, AB2S62_21970; 5'/3'-nucleotidase: surE; 5'-deoxynucleotidase: yfbR; pyrimidine 5'-nucleotidase: yjjG; 5'-nucleotidase / UDP-sugar diphosphatase: ushA.
* dCMP <=> dCDP. ATP + dCMP <=> ADP + dCDP (R01665, EC 2.7.4.25). Catalysed by CMP/dCMP kinase: cmk.
* Deoxycytidine => Deoxyuridine. Deoxycytidine + H2O <=> Deoxyuridine + Ammonia (R02485, EC 3.5.4.5). Catalysed by cytidine deaminase: cdd.
* dTMP => Thymidine. dTMP + H2O <=> Thymidine + Orthophosphate (R01569, EC 3.1.3.5, 3.1.3.89, 3.1.3.-). Catalysed by 5'-nucleotidase: AB2S62_21815, AB2S62_21970; 5'/3'-nucleotidase: surE; 5'-deoxynucleotidase: yfbR; pyrimidine 5'-nucleotidase: yjjG; 5'-nucleotidase / UDP-sugar diphosphatase: ushA.
* Thymidine => dTMP. ATP + Thymidine <=> ADP + dTMP (R01567, EC 2.7.1.21). Catalysed by thymidine kinase: AB2S62_04955.
* dTMP => Thymine. dTMP + H2O <=> Thymine + 2-Deoxy-D-ribose 1-phosphate (R12956, EC 3.2.2.10). Catalysed by pyrimidine/purine-5'-nucleotide nucleosidase: ppnN.
* Thymidine <=> Thymine. Thymidine + Orthophosphate <=> Thymine + 2-Deoxy-D-ribose 1-phosphate (R01570, EC 2.4.2.2, 2.4.2.4). Catalysed by thymidine phosphorylase: deoA (AB2S62_11560); purine/pyrimidine-nucleoside phosphorylase: AB2S62_16360.
* dTTP => dTMP. dTTP + H2O <=> dTMP + Diphosphate (R11323, EC 3.6.1.9, 3.6.1.-). Catalysed by nucleoside triphosphate diphosphatase: mazG (AB2S62_02515); nucleoside triphosphate pyrophosphatase: AB2S62_01845.
* Inosine <=> IMP. ATP + Inosine <=> ADP + IMP (R01131, EC 2.7.1.73). Catalysed by inosine kinase: AB2S62_05510, AB2S62_15220.
* Adenosine <=> Adenine. Adenosine + Orthophosphate <=> Adenine + alpha-D-Ribose 1-phosphate (R01561, EC 2.4.2.1). Catalysed by purine-nucleoside phosphorylase: deoD; purine-nucleoside/S-methyl-5'-thioadenosine phosphorylase / adenosine deaminase: pgeF; purine/pyrimidine-nucleoside phosphorylase: AB2S62_16360.
* Xanthine => Xanthosine 5'-phosphate. Xanthosine 5'-phosphate + Diphosphate <=> Xanthine + 5-Phospho-alpha-D-ribose 1-diphosphate (R02142, EC 2.4.2.22, 2.4.2.8). Catalysed by hypoxanthine phosphoribosyltransferase: hpt; xanthine phosphoribosyltransferase: tet(34).
* Xanthosine 5'-phosphate => Xanthosine. Xanthosine 5'-phosphate + H2O <=> Xanthosine + Orthophosphate (R02719, EC 3.1.3.5). Catalysed by 5'-nucleotidase: AB2S62_21815, AB2S62_21970; 5'/3'-nucleotidase: surE; 5'-nucleotidase / UDP-sugar diphosphatase: ushA.
* Xanthosine <=> Xanthine. Xanthosine + Orthophosphate <=> Xanthine + alpha-D-Ribose 1-phosphate (R02297, EC 2.4.2.1). Catalysed by purine-nucleoside phosphorylase: deoD; purine/pyrimidine-nucleoside phosphorylase: AB2S62_16360.
* ATP => AMP. ATP + H2O <=> AMP + Diphosphate (R00087, EC 3.6.1.9). Catalysed by nucleoside triphosphate diphosphatase: mazG.
* ATP => dATP. ATP + Formate <=> dATP + CO2 + H2O (R11634, EC 1.1.98.6). Catalysed by ribonucleoside-triphosphate reductase (formate): nrdD (AB2S62_21890).
* GTP => GMP. GTP + H2O <=> GMP + Diphosphate (R00426, EC 3.6.1.9). Catalysed by nucleoside triphosphate diphosphatase: mazG.
* GTP => dGTP. GTP + Formate <=> dGTP + CO2 + H2O (R11633, EC 1.1.98.6). Catalysed by ribonucleoside-triphosphate reductase (formate): nrdD.
* UTP => UMP. UTP + H2O <=> UMP + Diphosphate (R00662, EC 3.6.1.9, 3.6.1.-). Catalysed by nucleoside triphosphate diphosphatase: mazG; nucleoside triphosphate pyrophosphatase: AB2S62_01845.
* UTP => dUTP. UTP + Formate <=> dUTP + CO2 + H2O (R11635, EC 1.1.98.6). Catalysed by ribonucleoside-triphosphate reductase (formate): nrdD.
* CTP => CMP. CTP + H2O <=> CMP + Diphosphate (R00515, EC 3.6.1.9, 3.6.1.-). Catalysed by nucleoside triphosphate diphosphatase: mazG; nucleoside triphosphate pyrophosphatase: AB2S62_01845.
* CTP => dCTP. CTP + Formate <=> dCTP + CO2 + H2O (R11636, EC 1.1.98.6). Catalysed by ribonucleoside-triphosphate reductase (formate): nrdD.
* Guanosine <=> GMP. ATP + Guanosine <=> ADP + GMP (R01228, EC 2.7.1.73). Catalysed by inosine kinase: AB2S62_05510, AB2S62_15220.
* XTP => Xanthosine 5'-phosphate. XTP + H2O <=> Xanthosine 5'-phosphate + Diphosphate (R02720, EC 3.6.1.66). Catalysed by XTP/dITP diphosphohydrolase: AB2S62_12720.
* dIDP <=> dITP. ATP + dIDP <=> ADP + dITP (R03530, EC 2.7.4.6). Catalysed by nucleoside-diphosphate kinase: ndk.
* dITP => 2'-Deoxyinosine 5'-phosphate. dITP + H2O <=> 2'-Deoxyinosine 5'-phosphate + Diphosphate (R03531, EC 3.6.1.66). Catalysed by XTP/dITP diphosphohydrolase: AB2S62_12720.
* 2'-Deoxyinosine 5'-phosphate => Deoxyinosine. 2'-Deoxyinosine 5'-phosphate + H2O <=> Deoxyinosine + Orthophosphate (R12958, EC 3.1.3.5, 3.1.3.89). Catalysed by 5'-nucleotidase: AB2S62_21815, AB2S62_21970; 5'/3'-nucleotidase: surE; 5'-deoxynucleotidase: yfbR; 5'-nucleotidase / UDP-sugar diphosphatase: ushA.
* Deoxyinosine <=> Hypoxanthine. Deoxyinosine + Orthophosphate <=> Hypoxanthine + 2-Deoxy-D-ribose 1-phosphate (R02748, EC 2.4.2.1). Catalysed by purine-nucleoside phosphorylase: deoD.
* XTP => XDP. XTP + H2O <=> XDP + Orthophosphate (R12589, EC 3.6.1.73). Catalysed by inosine/xanthosine triphosphatase: yjjX (AB2S62_02915).
* ITP => IDP. ITP + H2O <=> IDP + Orthophosphate (R00719, EC 3.6.1.73). Catalysed by inosine/xanthosine triphosphatase: yjjX.
* IDP <=> ITP. ATP + IDP <=> ADP + ITP (R00722, EC 2.7.4.6). Catalysed by nucleoside-diphosphate kinase: ndk.
* dAMP <=> dADP. ATP + dAMP <=> ADP + dADP (R01547, EC 2.7.4.3). Catalysed by adenylate kinase: adk.
* dAMP => Deoxyadenosine. dAMP + H2O <=> Deoxyadenosine + Orthophosphate (R02088, EC 3.1.3.5, 3.1.3.89). Catalysed by 5'-nucleotidase: AB2S62_21815, AB2S62_21970; 5'/3'-nucleotidase: surE; 5'-deoxynucleotidase: yfbR; 5'-nucleotidase / UDP-sugar diphosphatase: ushA.
* Deoxyadenosine => Deoxyinosine. Deoxyadenosine + H2O <=> Deoxyinosine + Ammonia (R02556, EC 3.5.4.4). Catalysed by adenosine deaminase: add.
* Deoxyadenosine <=> Adenine. Deoxyadenosine + Orthophosphate <=> Adenine + 2-Deoxy-D-ribose 1-phosphate (R02557, EC 2.4.2.1). Catalysed by purine-nucleoside phosphorylase: deoD.

Modules complete in this genome
* Adenine ribonucleotide biosynthesis, IMP => ADP,ATP (M00049)
* Guanine ribonucleotide biosynthesis, IMP => GDP,GTP (M00050)
* Pyrimidine ribonucleotide biosynthesis, UMP => UDP/UTP,CDP/CTP (M00052)
* Deoxyribonucleotide biosynthesis, ADP/GDP/CDP/UDP => dATP/dGTP/dCTP/dUTP (M00053)
